TBhypo3219 (celawson87/reverseEcology): Tryptophan metabolism
Organism: an organism or community that the file does not name
3 reactions and 3 genes.
The model file names no subsystems; reactions are grouped by the subsystem or pathway that their identifiers have in BiGG, VMH, KEGG or MetaCyc, so a group may be only a fragment of its pathway.

reaction | equation | compartment | EC | gene rule | PMID
L-Tryptophan decarboxy-lyase | L-Tryptophan + H+ → CO2 + Tryptamine | cytosol | 4.1.1.105, 4.1.1.28 | TBhypo3219_CDS_1687 | -
3-Hydroxy-L-kynurenine hydrolase | H2O + 3-Hydroxy-L-kynurenine → L-Alanine + H+ + 3-Hydroxyanthranilate | cytosol | 3.7.1.3 | TBhypo3219_CDS_1256 | -
L-tryptophan:oxygen 2,3-oxidoreductase (decyclizing) | O2 + L-Tryptophan → N-Formylkynurenine | cytosol | 1.13.11.11, 1.13.11.52 | TBhypo3219_CDS_1255 | -

Genes: TBhypo3219_CDS_1687, TBhypo3219_CDS_1256, TBhypo3219_CDS_1255